L-lysine degradation II (L-pipecolate pathway) in Roseicyclus elongatus
Subsystem of Roseibacterium-elongatum (paromita98/RECONSTRUCTION-OF-GENOME-SCALE-METABOLIC-MODEL), a genome-scale metabolic model of Roseicyclus elongatus. It holds 8 reactions and 1 gene.

1. L-proline:NAD+ 2-oxidoreductase (rxn00928_c0), EC 1.5.1.49, 1.5.1.1
   2 H+ + NADH + 1-Pyrroline-2-carboxylate → NAD + L-Proline  (cytosol)
   KEGG R01246; MetaNetX MNXR106883

2. L-proline:NADP+ 2-oxidoreductase (rxn00930_c0), EC 1.5.1.49, 1.5.1.1
   2 H+ + NADPH + 1-Pyrroline-2-carboxylate → NADP + L-Proline  (cytosol)
   KEGG R01249; MetaNetX MNXR106884

3. L-Pipecolate:NAD+ 2-oxidoreductase (rxn01578_c0), EC 1.5.1.49, 1.5.1.1
   NAD + L-Pipecolate → 2 H+ + NADH + delta1-Piperideine-2-carboxylate  (cytosol)
   KEGG R02201; MetaNetX MNXR94712

4. L-Pipecolate:NADP+ 2-oxidoreductase (rxn01579_c0), EC 1.5.1.49, 1.5.1.1
   NADP + L-Pipecolate → 2 H+ + NADPH + delta1-Piperideine-2-carboxylate  (cytosol)
   KEGG R02203; MetaNetX MNXR94711

5. L-2-Aminoadipate-6-semialdehyde:NAD(P)+ 6-oxidoreductase (rxn02224_c0), EC 1.2.1.31
   PPi + alpha-Aminoadipoyl-C6-AMP → ATP + L-2-Aminoadipate  (cytosol)
   KEGG R03098; MetaNetX MNXR107947

6. L-2-Aminoadipate:2-oxoglutarate aminotransferase (rxn01423_c0), EC 2.6.1.39
   2-Oxoglutarate + L-2-Aminoadipate ⇌ L-Glutamate + 2-Oxoadipate  (cytosol)
   Genes: NZ_CP004372_1_2228363_2227239
   KEGG R01939; MetaNetX MNXR95160

7. L-2-Aminoadipate-6-semialdehyde:NAD+ 6-oxidoreductase (rxn02226_c0), EC 1.2.1.31
   H2O + NAD + 2-Aminoadipate 6-semialdehyde ⇌ 2 H+ + NADH + L-2-Aminoadipate  (cytosol)
   KEGG R03102; MetaNetX MNXR95158

8. L-2-Aminoadipate-6-semialdehyde:NADP+ 6-oxidoreductase (rxn02227_c0), EC 1.2.1.31
   H2O + NADP + 2-Aminoadipate 6-semialdehyde ⇌ 2 H+ + NADPH + L-2-Aminoadipate  (cytosol)
   KEGG R03103; MetaNetX MNXR107948